filtered-Reactions.tbl (DriesClose/Validation-PaRMMoSaHN): glutathione-mediated detoxification II
Organism: an organism or community that the file does not name
7 reactions and 3 genes.

- H2O + L-Cysteine -> H+ + Pyruvate + NH3 + H2S in the cytosol. L-Cysteine hydrogen-sulfide-lyase (deaminating; pyruvate-forming) (EC 4.4.1.1, 4.2.1.15), encoded by KDHFCO_00490 or KDHFCO_09215 or KDHFCO_11355.
- H2O + L-Cystine <-> Pyruvate + NH3 + Thiocysteine in the cytosol. L-Cystine L-Cysteine-lyase (deaminating) (EC 4.4.1.1, 4.2.1.15), encoded by KDHFCO_00490 or KDHFCO_09215 or KDHFCO_11355.
- H2O + Cystathionine -> Pyruvate + NH3 + Homocysteine in the cytosol. Cystathionine L-homocysteine-lyase (deaminating) (EC 4.4.1.13, 4.4.1.6, 4.4.1.8), encoded by KDHFCO_00490 or KDHFCO_09215.
- H2O + Selenocystathionine -> Pyruvate + NH3 + Selenohomocysteine in the cytosol. Selenocystathionine L-homocysteine-lyase (deaminating) (EC 4.4.1.13, 4.4.1.6, 4.4.1.8), encoded by KDHFCO_00490 or KDHFCO_09215.
- H2O + H+ + S-Alkyl-L-cysteine -> Pyruvate + NH3 + Alkyl thiol in the cytosol. S-Alkyl-L-cysteine alkylthiol-lyase (deaminating) (EC 4.4.1.13, 4.4.1.6, 4.4.1.8), encoded by KDHFCO_00490 or KDHFCO_09215.
- H2O + H+ + S-Aryl-L-cysteine -> Pyruvate + NH3 + RSH in the cytosol. RS-CH2-CH(NH3+)COO- thiol-lyase (deaminating) (EC 4.4.1.13, 4.4.1.6, 4.4.1.8), encoded by KDHFCO_00490 or KDHFCO_09215.
- H2O + (2R)-2-azaniumyl-4-{[(2R)-2-azaniumyl-2-carboxylatoethyl]sulfanyl}butanoate -> Pyruvate + NH3 + Homocysteine in the cytosol. L-cystathionine L-homocysteine-lyase (deaminating; pyruvate-forming) (EC 4.4.1.13, 4.4.1.6, 4.4.1.8), encoded by KDHFCO_00490 or KDHFCO_09215.

Genes: KDHFCO_00490, KDHFCO_09215, KDHFCO_11355